One subsystem of Genome-scale model of Yarrowia lipolytica W29 (yhong075-sketch/iyali26_gem), a genome-scale metabolic model of Yarrowia lipolytica: 12 reactions and 11 genes.

1. D-fructose 1-phosphate D-glyceraldehyde-3-phosphate-lyase, EC 4.1.2.13, 4.1.2.19
   D-fructose 1-phosphate ⇌ D-glyceraldehyde + dihydroxyacetone phosphate + 2 H+_p+1  (cytoplasm)
   Genes: COBRAProtein267 [YALI1E30886g]

2. fructose-2,6-bisphosphate 2-phosphatase, EC 3.1.3.46
   H2O + beta-D-fructose 2,6-bisphosphate + 2 H+_p+1 → phosphate + D-fructose 6-phosphate  (cytoplasm)
   Genes: YALI1_E20885g [YALI1E20885g]

3. 6-phosphofructo-2-kinase, EC 2.7.1.105
   ATP + D-fructose 6-phosphate → 2 H+_p+1 + ADP + beta-D-fructose 2,6-bisphosphate  (cytoplasm)
   Genes: YALI1_F35542g [YALI1F35542g] or YALI1_D26610g [YALI1D26610g]

4. mannose-6-phosphate isomerase, EC 5.3.1.8
   D-mannose 6-phosphate ⇌ D-fructose 6-phosphate + 2 H+_p+1  (cytoplasm)
   Genes: YALI1_B23834g [YALI1B23834g]

5. mannitol dehydrogenase, EC 1.1.1.138
   NADP(+)_C21H28N7O17P3 + D-mannitol ⇌ H+_p+1 + NADPH + D-fructose  (cytoplasm)
   Genes: COBRAProtein951 [YALI1B21134g]

6. hexokinase (D-fructose:ATP), EC 2.7.1.1, 2.7.1.4
   ATP + D-fructose → 2 H+_p+1 + ADP + D-fructose 6-phosphate  (cytoplasm)
   Genes: COBRAProtein414 [YALI1B29133g]

7. D-sorbitol dehydrogenase (D-fructose producing), EC 1.1.1.14
   NAD + D-glucitol → NADH + D-fructose  (cytoplasm)
   Genes: COBRAProtein140 [YALI1E15452g]

8. hexokinase (D-mannose:ATP), EC 2.7.1.1, 2.7.1.2, 2.7.1.4, 2.7.1.60, 2.7.1.55, 2.7.1.7
   ATP + D-mannose → ADP + D-mannose 6-phosphate  (cytoplasm)
   Genes: COBRAProtein414 [YALI1B29133g]

9. phosphomannomutase, EC 5.4.2.8
   D-mannose 1-phosphate ⇌ D-mannose 6-phosphate  (cytoplasm)
   Genes: YALI1_D16290g [YALI1D16290g]

10. L-sorbitol dehydrogenase (L-sorbose-producing), EC 1.1.1.289
   NAD + L-glucitol → NADH + L-sorbose  (cytoplasm)
   Genes: COBRAProtein140 [YALI1E15452g]

11. mannose-1-phosphate guanylyltransferase, EC 2.7.7.13
   GTP + D-mannose 1-phosphate → 2 H+_p+1 + diphosphate + GDP-alpha-D-mannose  (cytoplasm)
   Genes: COBRAProtein485 [YALI1C08702g] or COBRAProtein486 [YALI1E18171g]

12. Dihydroxyacetone kinase, EC 2.7.1.29
   ATP + Dihydroxy-Acetone → 2 H+_p+1 + ADP + dihydroxyacetone phosphate  (cytoplasm)

Subsystem: Fructose and mannose metabolism